# Cardiolipin Biosynthesis CL(a-13:0/i-17:0/i-13:0/i-17:0)[rac] (PW470390)

Organism: Homo sapiens
Category: Metabolic

## Summary
Cardiolipin (CL) is an important component of the inner mitochondrial membrane where it constitutes about 20% of the total lipid composition. It is essential for the optimal function of numerous enzymes that are involved in mitochondrial energy metabolism (Wikipedia). Cardiolipin biosynthesis occurs mainly in the mitochondria, but there also exists an alternative synthesis route for CDP-diacylglycerol that takes place in the endoplasmic reticulum. This second route may supplement this pathway. All membrane-localized enzymes are coloured dark green in the image. First, dihydroxyacetone phosphate (or glycerone phosphate) from glycolysis is used by the cytosolic enzyme glycerol-3-phosphate dehydrogenase [NAD(+)] to synthesize sn-glycerol 3-phosphate. Second, the mitochondrial outer membrane enzyme glycerol-3-phosphate acyltransferase esterifies an acyl-group to the sn-1 position of sn-glycerol 3-phosphate to form 1-acyl-sn-glycerol 3-phosphate (lysophosphatidic acid or LPA). Third, the enzyme 1-acyl-sn-glycerol-3-phosphate acyltransferase converts LPA into phosphatidic acid (PA or 1,2-diacyl-sn-glycerol 3-phosphate) by esterifying an acyl-group to the sn-2 position of the glycerol backbone. PA is then transferred to the inner mitochondrial membrane to continue cardiolipin synthesis. Fourth, magnesium-dependent phosphatidate cytidylyltransferase catalyzes the conversion of PA into CDP-diacylglycerol. Fifth, CDP-diacylglycerol--glycerol-3-phosphate 3-phosphatidyltransferase synthesizes phosphatidylglycerophosphate (PGP). Sixth, phosphatidylglycerophosphatase and protein-tyrosine phosphatase dephosphorylates PGP to form phosphatidylglycerol (PG). Last, cardiolipin synthase catalyzes the synthesis of cardiolipin by transferring a phosphatidyl group from a second CDP-diacylglycerol to PG. It requires a divalent metal cation cofactor.

## Proteins
Glycerol-3-phosphate dehydrogenase [NAD(+)], cytoplasmic (GPD1, P21695); 1-Acyl-sn-glycerol-3-phosphate acyltransferase epsilon (AGPAT5, Q9NUQ2); Phosphatidate cytidylyltransferase 2 (CDS2, O95674); CDP-diacylglycerol--glycerol-3-phosphate 3-phosphatidyltransferase, mitochondrial (PGS1, Q32NB8); Phosphatidylglycerophosphatase and protein-tyrosine phosphatase 1 (PTPMT1, Q8WUK0); Cardiolipin synthase (CRLS1, Q9UJA2); Glycerol-3-phosphate acyltransferase

## Genes in the diagram
GPAM

## Metabolites
Anteisotridecanoyl-CoA; CDP-DG(a-13:0/i-17:0); CDP-DG(i-13:0/i-17:0); Coenzyme A; Cytidine monophosphate; Cytidine triphosphate; Dihydroxyacetone phosphate; Glycerol 3-phosphate; Hydrogen Ion; Isoheptadecanoyl-CoA; LysoPA(a-13:0/0:0); NAD; NADH; PA(a-13:0/i-17:0); PG(16:0/16:0); PGP(a-13:0/i-17:0); Phosphate; Pyrophosphate; Water

## Reactions among these elements
1. Dihydroxyacetone phosphate + NADH => Glycerol 3-phosphate + NAD; enzyme: Glycerol-3-phosphate dehydrogenase [NAD(+)], cytoplasmic (GPD1)
2. Anteisotridecanoyl-CoA + Glycerol 3-phosphate => Coenzyme A + LysoPA(a-13:0/0:0); enzyme: Glycerol-3-phosphate acyltransferase (GPAM)
3. LysoPA(a-13:0/0:0) + Isoheptadecanoyl-CoA => PA(a-13:0/i-17:0) + Coenzyme A; enzyme: 1-Acyl-sn-glycerol-3-phosphate acyltransferase epsilon (AGPAT5)
4. Cytidine triphosphate + PA(a-13:0/i-17:0) => Pyrophosphate + CDP-DG(a-13:0/i-17:0); enzyme: Phosphatidate cytidylyltransferase 2 (CDS2)
5. CDP-DG(a-13:0/i-17:0) + Glycerol 3-phosphate => PGP(a-13:0/i-17:0) + Cytidine monophosphate; enzyme: CDP-diacylglycerol--glycerol-3-phosphate 3-phosphatidyltransferase, mitochondrial (PGS1)

## References
PMID 16678169, PMID 21173190, PMID 22409430, PMID 16460752